KBase model GCF_001027285.1: Ubiquinone and other terpenoid-quinone biosynthesis
Organism: Archangium gephyra
17 reactions and 28 genes.
The model file names no subsystems; reactions are grouped by the subsystem or pathway that their identifiers have in BiGG, VMH, KEGG or MetaCyc, so a group may be only a fragment of its pathway.

- 2-Oxoglutarate + L-Tyrosine ⇌ L-Glutamate + p-hydroxyphenylpyruvate in the cytosol. L-Tyrosine:2-oxoglutarate aminotransferase (EC 2.6.1.1, 2.6.1.5, 2.6.1.57), encoded by (AA314_RS28855 and AA314_RS24450 and AA314_RS07150 and AA314_RS27325 and AA314_RS27240 and AA314_RS19990 and AA314_RS01470 and AA314_RS15410 and AA314_RS12250 and AA314_RS26285 and AA314_RS00750 and AA314_RS08645 and AA314_RS07220 and AA314_RS31210) or AA314_RS30440.
- O2 + p-hydroxyphenylpyruvate ⇌ CO2 + Homogentisate in the cytosol. 4-Hydroxyphenylpyruvate:oxygen oxidoreductase (hydroxylating,decarboxylating) (EC 1.13.11.27), encoded by AA314_RS35520 and AA314_RS19985 and AA314_RS43570 and AA314_RS30530.
- Chorismate ⇌ Isochorismate in the cytosol. Chorismate hydroxymutase (EC 5.4.4.2, 5.4.99.6), encoded by AA314_RS21660.
- 2-Oxoglutarate + H+ + Isochorismate → CO2 + 2-Succinyl-5-enolpyruvyl-6-hydroxy-3-cyclohexene-1-carboxylate in the cytosol. 2-succinyl-5-enolpyruvyl-6-hydroxy-3-cyclohexene-1-carboxylate synthase (EC 2.2.1.9), encoded by AA314_RS24605.
- 2-Succinyl-5-enolpyruvyl-6-hydroxy-3-cyclohexene-1-carboxylate → Pyruvate + SHCHC in the cytosol. 2-succinyl-6-hydroxy-2,4-cyclohexadiene-1-carboxylate synthase (EC 4.2.99.20), encoded by AA314_RS24610.
- SHCHC → H2O + Succinylbenzoate in the cytosol. (1R,6R)-6-hydroxy-2-succinylcyclohexa-2,4-diene-1-carboxylate hydrolyase (2-succinylbenzoate-forming) (EC 4.2.1.113), encoded by AA314_RS24620.
- ATP + CoA + Succinylbenzoate → PPi + AMP + H+ + Succinylbenzoyl-CoA in the cytosol. O-Succinylbenzoate:CoA ligase (AMP-forming) (EC 6.2.1.26), encoded by AA314_RS24625.
- Succinylbenzoyl-CoA → CoA + 1-4-Dihydroxy-2-naphthoate in the cytosol. O-Succinylbenzoyl-CoA 1,4-dihydroxy-2-naphthoate-lyase (EC 4.1.3.36), encoded by AA314_RS23700.
- H+ + Succinylbenzoyl-CoA → H2O + 1,4-Dihydroxy-2-naphthoyl-CoA in the cytosol. 4-(2-carboxyphenyl)-4-oxobutanoyl-CoA dehydratase (cyclizing) (EC 4.1.3.36), encoded by AA314_RS23700.
- H2O + 1,4-Dihydroxy-2-naphthoyl-CoA → CoA + H+ + 1-4-Dihydroxy-2-naphthoate in the cytosol. 1,4-dihydroxy-2-naphthoyl-CoA hydrolase (EC 3.1.2.28), encoded by AA314_RS39515.
- 4-Hydroxybenzoate + Farnesylfarnesylgeraniol → PPi + H+ + 3-Octaprenyl-4-hydroxybenzoate in the cytosol. all-trans-octaprenyl-diphosphate:4-hydroxybenzoate 3-octaprenyltransferase (EC 2.5.1.-, 2.5.1.39), no gene assigned.
- H+ + 3-Octaprenyl-4-hydroxybenzoate → CO2 + 2-Octaprenylphenol in the cytosol. 3-octaprenyl-4-hydroxybenzoate carboxy-lyase (EC 4.1.1.-), no gene assigned.
- NADPH + O2 + H+ + 2-Octaprenylphenol → H2O + NADP + 2-Octaprenyl-6-hydroxyphenol in the cytosol. rxn03394 (EC 1.14.13.-), encoded by AA314_RS41080 and AA314_RS05695.
- S-Adenosyl-L-methionine + 2-Octaprenyl-6-hydroxyphenol → S-Adenosyl-homocysteine + H+ + 2-Octaprenyl-6-methoxyphenol in the cytosol. S-adenosyl-L-methionine:3-(all-trans-octaprenyl)benzene-1,2-diol 2-O-methyltransferase (EC 2.1.1.222), no gene assigned.
- S-Adenosyl-L-methionine + 2-Octaprenyl-6-methoxy-1,4-benzoquinone → S-Adenosyl-homocysteine + H+ + 2-Octaprenyl-3-methyl-6-methoxy-1,4-benzoquinone in the cytosol. rxn03397_c0 (EC 2.1.1.201), no gene assigned.
- NADPH + O2 + H+ + 2-Octaprenyl-3-methyl-6-methoxy-1,4-benzoquinone → H2O + NADP + 2-Octaprenyl-3-methyl-5-hydroxy-6-methoxy-1,4-benzoquinone in the cytosol. 2-Octaprenyl-3-methyl-6-methoxy-1,4-benzoquinone ,NADPH2:oxygen oxidoreductase (EC 1.14.13.-), no gene assigned.
- S-Adenosyl-L-methionine + 2-Octaprenyl-3-methyl-5-hydroxy-6-methoxy-1,4-benzoquinone → S-Adenosyl-homocysteine + H+ + Ubiquinone-8 in the cytosol. 3-demethylubiquinone-9 3-o-methyltransferase (EC 2.1.1.64), no gene assigned.